# Cardiolipin Biosynthesis CL(i-12:0/i-24:0/i-14:0/i-24:0) (SMP0054775, PW055683)

Organism: Homo sapiens
Category: Disease

## Summary
Cardiolipin (CL) is an important component of the inner mitochondrial membrane where it constitutes about 20% of the total lipid composition. It is essential for the optimal function of numerous enzymes that are involved in mitochondrial energy metabolism. (Wikipedia) Cardiolipin biosynthesis occurs mainly in the mitochondria, but there also exists an alternative synthesis route for CDP-diacylglycerol that takes place in the endoplasmic reticulum. This second route may supplement this pathway. All membrane-localized enzymes are coloured dark green in the image. First, dihydroxyacetone phosphate (or glycerone phosphate) from glycolysis is used by the cytosolic enzyme glycerol-3-phosphate dehydrogenase [NAD(+)] to synthesize sn-glycerol 3-phosphate. Second, the mitochondrial outer membrane enzyme glycerol-3-phosphate acyltransferase esterifies an acyl-group to the sn-1 position of sn-glycerol 3-phosphate to form 1-acyl-sn-glycerol 3-phosphate (lysophosphatidic acid or LPA). Third, the enzyme 1-acyl-sn-glycerol-3-phosphate acyltransferase converts LPA into phosphatidic acid (PA or 1,2-diacyl-sn-glycerol 3-phosphate) by esterifying an acyl-group to the sn-2 position of the glycerol backbone. PA is then transferred to the inner mitochondrial membrane to continue cardiolipin synthesis. Fourth, magnesium-dependent phosphatidate cytidylyltransferase catalyzes the conversion of PA into CDP-diacylglycerol. Fifth, CDP-diacylglycerol--glycerol-3-phosphate 3-phosphatidyltransferase synthesizes phosphatidylglycerophosphate (PGP). Sixth, phosphatidylglycerophosphatase and protein-tyrosine phosphatase dephosphorylates PGP to form phosphatidylglycerol (PG). Last, cardiolipin synthase catalyzes the synthesis of cardiolipin by transferring a phosphatidyl group from a second CDP-diacylglycerol to PG. It requires a divalent metal cation cofactor. Newly synthesized cardiolipins undergo remodeling, a process carried out by the enzyme tafazzin. A mutated tafazzin gene disrupts this post-synthetic remodeling and causes Barth syndrome (BTHS), an X-linked human disease (PMID: 16973164). BTHS patients seem to lack acyl specificity and consequently, many potential cardiolipin species can exist (PMID: 16226238).

## Proteins
Phosphatidate cytidylyltransferase 2 (CDS2, O95674); Cardiolipin synthase (CRLS1, Q9UJA2); CDP-diacylglycerol--glycerol-3-phosphate 3-phosphatidyltransferase, mitochondrial (PGS1, Q32NB8); Glycerol-3-phosphate acyltransferase 1, mitochondrial (GPAM, Q9HCL2); Glycerol-3-phosphate dehydrogenase [NAD(+)], cytoplasmic (GPD1, P21695); Phosphatidylglycerophosphatase and protein-tyrosine phosphatase 1 (PTPMT1, Q8WUK0); 1-acyl-sn-glycerol-3-phosphate acyltransferase epsilon (AGPAT5, Q9NUQ2)

## Metabolites
CDP-DG(i-12:0/i-24:0); CDP-DG(i-14:0/i-24:0); CL(i-12:0/i-24:0/i-14:0/i-24:0); Coenzyme A; Cytidine monophosphate; Cytidine triphosphate; Dihydroxyacetone phosphate; Glycerol 3-phosphate; Hydrogen Ion; Isododecanoyl-CoA; Isotetracosanoyl-CoA; LPA(i-12:0/0:0); NAD; NADH; PA(i-12:0/i-24:0); PG(i-12:0/i-24:0); PGP(i-12:0/i-24:0); Phosphate; Pyrophosphate; Water

## Reactions
1. NADH + Dihydroxyacetone phosphate + Hydrogen Ion => NAD + Glycerol 3-phosphate; catalyst: Glycerol-3-phosphate dehydrogenase [NAD(+)], cytoplasmic (GPD1)
2. Isododecanoyl-CoA + Glycerol 3-phosphate => Coenzyme A + LPA(i-12:0/0:0); catalyst: Glycerol-3-phosphate acyltransferase 1, mitochondrial (GPAM)
3. LPA(i-12:0/0:0) + Isotetracosanoyl-CoA => Coenzyme A + PA(i-12:0/i-24:0); catalyst: 1-acyl-sn-glycerol-3-phosphate acyltransferase epsilon (AGPAT5)
4. PA(i-12:0/i-24:0) + Cytidine triphosphate => CDP-DG(i-12:0/i-24:0) + Pyrophosphate; catalyst: Phosphatidate cytidylyltransferase 2 (CDS2); EC 2.7.7.41
5. CDP-DG(i-12:0/i-24:0) + Glycerol 3-phosphate => Cytidine monophosphate + PGP(i-12:0/i-24:0); catalyst: CDP-diacylglycerol--glycerol-3-phosphate 3-phosphatidyltransferase, mitochondrial (PGS1); EC 2.7.8.5
6. Water + PGP(i-12:0/i-24:0) => PG(i-12:0/i-24:0) + Phosphate; catalyst: Phosphatidylglycerophosphatase and protein-tyrosine phosphatase 1 (PTPMT1)
7. PG(i-12:0/i-24:0) + CDP-DG(i-14:0/i-24:0) => Cytidine monophosphate + CL(i-12:0/i-24:0/i-14:0/i-24:0); catalyst: Cardiolipin synthase (CRLS1)

## Linked pathways
Glycolysis via Dihydroxyacetone phosphate

## References
PMID 16678169, PMID 21173190, PMID 22409430, PMID 18238778, PMID 16460752, PMID 24549054, PMID 7772607, PMID 14702039, PMID 17974005